AGORA 1.03 Bifidobacterium animalis lactis BB-12: Fatty acid synthesis
Organism: Bifidobacterium animalis lactis BB-12
61 reactions and 3 genes.

1. 3-methylbutanoyl-ACPmalonyl-[acyl-carrier-protein] C-acyltransferase (decarboxylating) (3OAS3M4)
   3-methylbutanoyl-ACP,isovaleryl-ACP + H+ + Malonyl-[acyl-carrier protein] -> 5-methyl-3-oxo-hexanoyl-ACP + acyl carrier protein + CO2  (cytosol)

2. 5-methyl-3-oxo-hexanoyl-ACPNADP+ oxidoreductase (3OAR5M6)
   5-methyl-3-oxo-hexanoyl-ACP + H+ + NADPH <-> 5-methyl-3-hydroxy-hexanoyl-ACP + NADP+  (cytosol)

3. 5-methyl-3-hydroxy-hexanoyl-ACP hydro-lyase (3HAD5M6)
   5-methyl-3-hydroxy-hexanoyl-ACP -> 5-methyl-trans-hex-2-enoyl-ACP + H2O  (cytosol)

4. 5-methyl-trans-hex-2-enoyl-ACPNAD+ oxidoreductase (A-specific) (EAR5M6x)
   5-methyl-trans-hex-2-enoyl-ACP + H+ + NADH -> 5-methyl-hexanoyl-ACP + NAD+  (cytosol)

5. 5-methyl-hexanoyl-ACPmalonyl-[acyl-carrier-protein] C-acyltransferase (decarboxylating) (3OAS5M6)
   5-methyl-hexanoyl-ACP + H+ + Malonyl-[acyl-carrier protein] -> 7-methyl-3-oxo-octanoyl-ACP + acyl carrier protein + CO2  (cytosol)

6. 7-methyl-3-oxo-octanoyl-ACPNADP+ oxidoreductase (3OAR7M8)
   7-methyl-3-oxo-octanoyl-ACP + H+ + NADPH <-> 7-methyl-3-hydroxy-octanoyl-ACP + NADP+  (cytosol)

7. 7-methyl-3-hydroxy-octanoyl-ACP hydro-lyase (3HAD7M8)
   7-methyl-3-hydroxy-octanoyl-ACP -> 7-methyl-trans-oct-2-enoyl-ACP + H2O  (cytosol)

8. 7-methyl-trans-oct-2-enoyl-ACPNAD+ oxidoreductase (A-specific) (EAR7M8x)
   7-methyl-trans-oct-2-enoyl-ACP + H+ + NADH -> 7-methyl-octanoyl-ACP + NAD+  (cytosol)

9. 7-methyl-octanoyl-ACPmalonyl-[acyl-carrier-protein] C-acyltransferase (decarboxylating) (3OAS7M8)
   7-methyl-octanoyl-ACP + H+ + Malonyl-[acyl-carrier protein] -> 9-methyl-3-oxo-decanoyl-ACP + acyl carrier protein + CO2  (cytosol)

10. 9-methyl-3-oxo-decanoyl-ACPNADP+ oxidoreductase (3OAR9M10)
   9-methyl-3-oxo-decanoyl-ACP + H+ + NADPH <-> 9-methyl-3-hydroxy-decanoyl-ACP + NADP+  (cytosol)

11. 9-methyl-3-hydroxy-decanoyl-ACP hydro-lyase (3HAD9M10)
   9-methyl-3-hydroxy-decanoyl-ACP -> 9-methyl-trans-dec-2-enoyl-ACP + H2O  (cytosol)

12. 9mtdec2eACP[c][e]:nad[c]P+ oxidoreductase (A-specific (EAR9M10)
   9-methyl-trans-dec-2-enoyl-ACP + H+ + NADPH -> 9-methyl-decanoyl-ACP + NADP+  (cytosol)

13. 9-methyl-decanoyl-ACPmalonyl-[acyl-carrier-protein] C-acyltransferase (decarboxylating) (3OAS9M10)
   9-methyl-decanoyl-ACP + H+ + Malonyl-[acyl-carrier protein] -> 11-methyl-3-oxo-dodecanoyl-ACP + acyl carrier protein + CO2  (cytosol)

14. 11-methyl-3-oxo-dodecanoyl-ACPNADP+ oxidoreductase (3OAR11M12)
   11-methyl-3-oxo-dodecanoyl-ACP + H+ + NADPH <-> 11-methyl-3-hydroxy-dodecanoyl-ACP + NADP+  (cytosol)

15. 11-methyl-3-hydroxy-dodecanoyl-ACP hydro-lyase (3HAD11M12)
   11-methyl-3-hydroxy-dodecanoyl-ACP -> 11-methyl-trans-dodec-2-enoyl-ACP + H2O  (cytosol)

16. 11mtddec2eACP[c][e]:nad[c]P+ oxidoreductase (A-specific) (EAR11M12)
   11-methyl-trans-dodec-2-enoyl-ACP + H+ + NADPH -> 11-methyl-dodecanoyl-ACP + NADP+  (cytosol)

17. 11-methyl-dodecanoyl-ACPmalonyl-[acyl-carrier-protein] C-acyltransferase (decarboxylating) (3OAS11M12)
   11-methyl-dodecanoyl-ACP + H+ + Malonyl-[acyl-carrier protein] -> 13-methyl-3-oxo-tetra-decanoyl-ACP + acyl carrier protein + CO2  (cytosol)

18. 13-methyl-3-oxo-tetra-decanoyl-ACPNADP+ oxidoreductase (3OAR13M14)
   13-methyl-3-oxo-tetra-decanoyl-ACP + H+ + NADPH <-> 13-methyl-3-hydroxy-tetra-decanoyl-ACP + NADP+  (cytosol)

19. 13-methyl-3-hydroxy-tetra-decanoyl-ACP hydro-lyase (3HAD13M14)
   13-methyl-3-hydroxy-tetra-decanoyl-ACP -> 13-methyl-trans-tetra-dec-2-enoyl-ACP + H2O  (cytosol)

20. 13-methyl-trans-tetra-dec-2-enoyl-ACPNAD+ oxidoreductase (A-specific) (EAR13M14x)
   13-methyl-trans-tetra-dec-2-enoyl-ACP + H+ + NADH -> 13-methyl-tetra-decanoyl-ACP + NAD+  (cytosol)

21. 13-methyl-tetra-decanoyl-ACPmalonyl-[acyl-carrier-protein] C-acyltransferase (decarboxylating) (3OAS13M14)
   13-methyl-tetra-decanoyl-ACP + H+ + Malonyl-[acyl-carrier protein] -> 15-methyl-3-oxo-hexa-decanoyl-ACP + acyl carrier protein + CO2  (cytosol)

22. 15-methyl-3-oxo-hexa-decanoyl-ACPNADP+ oxidoreductase (3OAR15M16)
   15-methyl-3-oxo-hexa-decanoyl-ACP + H+ + NADPH <-> 15-methyl-3-hydroxy-hexa-decanoyl-ACP + NADP+  (cytosol)

23. 15-methyl-3-hydroxy-hexa-decanoyl-ACP hydro-lyase (3HAD15M16)
   15-methyl-3-hydroxy-hexa-decanoyl-ACP -> 15-methyl-trans-hexa-dec-2-enoyl-ACP + H2O  (cytosol)

24. 15mtpalm2eACP[c][e]:nad[c]P+ oxidoreductase (A-specific) (EAR15M16)
   15-methyl-trans-hexa-dec-2-enoyl-ACP + H+ + NADPH -> 15-methyl-hexa-decanoyl-ACP + NADP+  (cytosol)

25. acyl-[acyl-carrier-protein] synthetase  (n-C12:0) (AACPS7), EC 6.2.1.
   acyl carrier protein + ATP + laurate -> AMP + Dodecanoyl-ACP (n-C12:0ACP) + Diphosphate  (cytosol)

26. 3-hydroxy-myristoyl-ACP synthesis (KAS16)
   Dodecanoyl-ACP (n-C12:0ACP) + 2 H+ + Malonyl-[acyl-carrier protein] + NADPH -> (R)-3-Hydroxytetradecanoyl-[acyl-carrier protein] + acyl carrier protein + CO2 + NADP+  (cytosol)

27. 4-methyl-3-oxo-hexanoyl-ACPmalonyl-[acyl-carrier-protein] C-acyltransferase (decarboxylating) (3OAS4M3O6)
   2-methylbutanoyl-ACP,2-methylbutyryl-ACP + H+ + Malonyl-[acyl-carrier protein] -> 4-methyl-3-oxo-hexanoyl-ACP + acyl carrier protein + CO2  (cytosol)

28. 4-methyl-3-oxo-hexanoyl-ACPNADP+ oxidoreductase (3OAR4M6)
   4-methyl-3-oxo-hexanoyl-ACP + H+ + NADPH <-> 4-methyl-3-hydroxy-hexanoyl-ACP + NADP+  (cytosol)

29. 4-methyl-3-hydroxy-hexanoyl-ACP hydro-lyase (3HAD4M6)
   4-methyl-3-hydroxy-hexanoyl-ACP -> 4-methyl-trans-hex-2-enoyl-ACP + H2O  (cytosol)

30. 4-methyl-trans-hex-2-enoyl-ACPNAD+ oxidoreductase (A-specific) (EAR4M6x)
   4-methyl-trans-hex-2-enoyl-ACP + H+ + NADH -> 4-methyl-hexanoyl-ACP + NAD+  (cytosol)

31. 4-methyl-hexanoyl-ACPmalonyl-[acyl-carrier-protein] C-acyltransferase (decarboxylating) (3OAS4M6)
   4-methyl-hexanoyl-ACP + H+ + Malonyl-[acyl-carrier protein] -> 6-methyl-3-oxo-octanoyl-ACP + acyl carrier protein + CO2  (cytosol)

32. 6-methyl-3-oxo-octanoyl-ACPNADP+ oxidoreductase (3OAR6M8)
   6-methyl-3-oxo-octanoyl-ACP + H+ + NADPH <-> 6-methyl-3-hydroxy-octanoyl-ACP + NADP+  (cytosol)

33. 6-methyl-3-hydroxy-octanoyl-ACP hydro-lyase (3HAD6M8)
   6-methyl-3-hydroxy-octanoyl-ACP -> 6-methyl-trans-oct-2-enoyl-ACP + H2O  (cytosol)

34. 6mtoct2eACP[c][e]:nad[c]P+ oxidoreductase (A-specific) (EAR6M8)
   6-methyl-trans-oct-2-enoyl-ACP + H+ + NADPH -> 6-methyl-octanoyl-ACP + NADP+  (cytosol)

35. 6-methyl-octanoyl-ACPmalonyl-[acyl-carrier-protein] C-acyltransferase (decarboxylating) (3OAS6M8)
   6-methyl-octanoyl-ACP + H+ + Malonyl-[acyl-carrier protein] -> 8-methyl-3-oxo-decanoyl-ACP + acyl carrier protein + CO2  (cytosol)

36. 8-methyl-3-oxo-decanoyl-ACPNADP+ oxidoreductase (3OAR8M10)
   8-methyl-3-oxo-decanoyl-ACP + H+ + NADPH <-> 8-methyl-3-hydroxy-decanoyl-ACP + NADP+  (cytosol)

37. 8-methyl-3-hydroxy-decanoyl-ACP hydro-lyase (3HAD8M10)
   8-methyl-3-hydroxy-decanoyl-ACP -> 8-methyl-trans-dec-2-enoyl-ACP + H2O  (cytosol)

38. 8-methyl-trans-dec-2-enoyl-ACPNAD+ oxidoreductase (A-specific) (EAR8M10x)
   8-methyl-trans-dec-2-enoyl-ACP + H+ + NADH -> 8-methyl-decanoyl-ACP + NAD+  (cytosol)

39. 8-methyl-decanoyl-ACPmalonyl-[acyl-carrier-protein] C-acyltransferase (decarboxylating) (3OAS8M10)
   8-methyl-decanoyl-ACP + H+ + Malonyl-[acyl-carrier protein] -> 10-methyl-3-oxo-dodecanoyl-ACP + acyl carrier protein + CO2  (cytosol)

40. 10-methyl-3-oxo-dodecanoyl-ACPNADP+ oxidoreductase (3OAR10M12)
   10-methyl-3-oxo-dodecanoyl-ACP + H+ + NADPH <-> 10-methyl-3-hydroxy-dodecanoyl-ACP + NADP+  (cytosol)

41. 10-methyl-3-hydroxy-dodecanoyl-ACP hydro-lyase (3HAD10M12)
   10-methyl-3-hydroxy-dodecanoyl-ACP -> 10-methyl-trans-dodec-2-enoyl-ACP + H2O  (cytosol)

42. 10mtddec2eACP[c][e]:nad[c]P+ oxidoreductase (A-specific) (EAR10M12)
   10-methyl-trans-dodec-2-enoyl-ACP + H+ + NADPH -> 10-methyl-dodecanoyl-ACP + NADP+  (cytosol)

43. 10-methyl-dodecanoyl-ACPmalonyl-[acyl-carrier-protein] C-acyltransferase (decarboxylating) (3OAS10M12)
   10-methyl-dodecanoyl-ACP + H+ + Malonyl-[acyl-carrier protein] -> 12-methyl-3-oxo-tetra-decanoyl-ACP + acyl carrier protein + CO2  (cytosol)

44. 12-methyl-3-oxo-tetra-decanoyl-ACPNADP+ oxidoreductase (3OAR12M14)
   12-methyl-3-oxo-tetra-decanoyl-ACP + H+ + NADPH <-> 12-methyl-3-hydroxy-tetra-decanoyl-ACP + NADP+  (cytosol)

45. 12-methyl-3-hydroxy-tetra-decanoyl-ACP hydro-lyase (3HAD12M14)
   12-methyl-3-hydroxy-tetra-decanoyl-ACP -> 12-methyl-trans-tetra-dec-2-enoyl-ACP + H2O  (cytosol)

46. 12-methyl-trans-tetra-dec-2-enoyl-ACPNAD+ oxidoreductase (A-specific) (EAR12M14x)
   12-methyl-trans-tetra-dec-2-enoyl-ACP + H+ + NADH -> 12-methyl-tetra-decanoyl-ACP + NAD+  (cytosol)

47. 12-methyl-tetra-decanoyl-ACPmalonyl-[acyl-carrier-protein] C-acyltransferase (decarboxylating) (3OAS12M14)
   12-methyl-tetra-decanoyl-ACP + H+ + Malonyl-[acyl-carrier protein] -> 14-methyl-3-oxo-hexa-decanoyl-ACP + acyl carrier protein + CO2  (cytosol)

48. 14-methyl-3-oxo-hexa-decanoyl-ACPNADP+ oxidoreductase (3OAR14M16)
   14-methyl-3-oxo-hexa-decanoyl-ACP + H+ + NADPH <-> 14-methyl-3-hydroxy-hexa-decanoyl-ACP + NADP+  (cytosol)

49. 14-methyl-3-hydroxy-hexa-decanoyl-ACP hydro-lyase (3HAD14M16)
   14-methyl-3-hydroxy-hexa-decanoyl-ACP -> 14-methyl-trans-hexa-dec-2-enoyl-ACP + H2O  (cytosol)

50. 14-methyl-trans-hexa-dec-2-enoyl-ACPNAD+ oxidoreductase (A-specific) (EAR14M16x)
   14-methyl-trans-hexa-dec-2-enoyl-ACP + H+ + NADH -> 14-methyl-hexa-decanoyl-ACP + NAD+  (cytosol)

51. fatty-acid--CoA ligase (tetradecanoate) (FACOAL140)
   ATP + CoA + tetradecanoate (n-C14:0) <-> AMP + Diphosphate + Tetradecanoyl-CoA (n-C14:0CoA)  (cytosol)
   Genes: 552531.5.peg.279 or 552531.5.peg.1189 or 552531.5.peg.1275

52. fatty-acid--CoA ligase (hexadecanoate) (FACOAL160), EC 6.2.1.3
   ATP + CoA + Hexadecanoate (n-C16:0) <-> AMP + Palmitoyl-CoA (n-C16:0CoA) + Diphosphate  (cytosol)
   Genes: 552531.5.peg.279 or 552531.5.peg.1189 or 552531.5.peg.1275

53. Fatty-Acid- Coenzyme A Ligase (Hexadecenoate) (FACOAL161)
   ATP + CoA + Hexadecenoate (n-C16:1) <-> AMP + Hexadecenoyl-CoA (n-C16:1CoA) + Diphosphate  (cytosol)
   Genes: 552531.5.peg.279 or 552531.5.peg.1189 or 552531.5.peg.1275

54. fatty-acid--CoA ligase (octadecanoate) (FACOAL180), EC 6.2.1.3
   ATP + CoA + octadecanoate (n-C18:0) <-> AMP + Diphosphate + Stearoyl-CoA (n-C18:0CoA)  (cytosol)
   Genes: 552531.5.peg.279 or 552531.5.peg.1189 or 552531.5.peg.1275

55. fatty-acid--CoA ligase (octadecenoate) (FACOAL181)
   ATP + CoA + octadecenoate (n-C18:1) <-> AMP + Octadecenoyl-CoA (n-C18:1CoA) + Diphosphate  (cytosol)
   Genes: 552531.5.peg.279 or 552531.5.peg.1189 or 552531.5.peg.1275

56. fatty-acid--CoA ligase (ANTEISO15) (FACOALAI15)
   ATP + CoA + Fatty acid (Anteiso-C15:0) <-> fa4coa,Anteiso-C15:0 CoA Anteisopentadecanoyl-CoA + AMP + Diphosphate  (cytosol)
   Genes: 552531.5.peg.279 or 552531.5.peg.1189 or 552531.5.peg.1275

57. fatty-acid--CoA ligase (ANTEISO17) (FACOALAI17)
   ATP + CoA + Fatty acid (Anteiso-C17:0) <-> fa12coa,Anteiso-C17:0 CoA Anteisoheptadecanoyl-CoA + AMP + Diphosphate  (cytosol)
   Genes: 552531.5.peg.279 or 552531.5.peg.1189 or 552531.5.peg.1275

58. fatty-acid--CoA ligase (ISO14) (FACOALI14)
   ATP + CoA + Fatty acid (Iso-C14:0) <-> AMP + fa1coa,Iso-C14:0 CoA Isotetradecanoyl-CoA + Diphosphate  (cytosol)
   Genes: 552531.5.peg.279 or 552531.5.peg.1189 or 552531.5.peg.1275

59. fatty-acid--CoA ligase (ISO15) (FACOALI15)
   ATP + CoA + Fatty acid (Iso-C15:0) <-> AMP + fa3coa,Iso-C15:0 CoA Isopentadecanoyl-CoA + Diphosphate  (cytosol)
   Genes: 552531.5.peg.279 or 552531.5.peg.1189 or 552531.5.peg.1275

60. fatty-acid--CoA ligase (ISO16) (FACOALI16)
   ATP + CoA + Fatty acid (iso-C16:0) <-> AMP + fa6coa,Iso-C16:0 CoA Isohexadecanoyl-CoA + Diphosphate  (cytosol)
   Genes: 552531.5.peg.279 or 552531.5.peg.1189 or 552531.5.peg.1275

61. fatty-acid--CoA ligase (ISO17) (FACOALI17)
   ATP + CoA + Fatty acid (Iso-C17:0) <-> AMP + fa11coa, Iso-C17:0 CoA Isoheptadecanoyl-CoA + Diphosphate  (cytosol)
   Genes: 552531.5.peg.279 or 552531.5.peg.1189 or 552531.5.peg.1275